One subsystem of Path2Models BMID000000141212, a genome-scale metabolic model of Listeria monocytogenes serotype 1/2a (strain 08-5923): 18 reactions and 29 genes.
The model assigns no subsystems; reactions are grouped by the KEGG pathway of their KEGG reaction, so a group may be only a fragment of its pathway. Arrows are two-way because the pipeline did not curate directions.

reaction | equation | compartment | EC | gene rule | PMID
ATP:L-aspartate 4-phosphotransferase | ATP + L-aspartate(1-) <-> 4-phosphonato-L-aspartic acid(2-) + ADP | intracellular | 2.7.2.4 | LM5923_1261 or LM5923_1529 or LM5923_2523 or MetaCyc_GH7Z_1269_MONOMER or MetaCyc_GH7Z_1537_MONOMER or MetaCyc_GH7Z_2584_MONOMER | -
L-Aspartate-4-semialdehyde:NADP+ oxidoreductase (phosphorylating) | H(+) + 4-phosphonato-L-aspartic acid(2-) + NADPH <-> L-aspartate 4-semialdehyde + NADP(+) + phosphate | intracellular | 1.2.1.11 | LM5923_1530 or MetaCyc_GH7Z_1538_MONOMER | -
L-Homoserine:NAD+ oxidoreductase | H(+) + NADH(2-) + L-aspartate 4-semialdehyde <-> L-homoserine zwitterion + NAD(+) | intracellular | 1.1.1.3 | LM5923_2691 | -
L-homoserine:NADP+ oxidoreductase | H(+) + L-aspartate 4-semialdehyde + NADPH <-> L-homoserine zwitterion + NADP(+) | intracellular | 1.1.1.3 | LM5923_2691 or MetaCyc_GH7Z_2753_MONOMER | -
2,3,4,5-Tetrahydrodipicolinate:NADP+ oxidoreductase | H(+) + NADPH + (S)-2,3-dihydrodipicolinate <-> (S)-2,3,4,5-tetrahydrodipicolinate(2-) + NADP(+) | intracellular | 1.3.1.26 | LM5923_2059 | -
LysW-gamma-L-alpha-aminoadipate 6-semialdehyde:NADP+ 6-oxidoreductase (phosphorylating) | H(+) + LysW-gamma-L-alpha-aminoadipyl 6-phosphate + NADPH <-> 2 H(+) + LysW-gamma-L-alpha-aminoadipate 6-semialdehyde + NADP(+) + phosphate | intracellular | 1.2.1.- | LM5923_2955 | -
2,3,4,5-Tetrahydrodipicolinate:NAD+ oxidoreductase | H(+) + NADH(2-) + (S)-2,3-dihydrodipicolinate <-> (S)-2,3,4,5-tetrahydrodipicolinate(2-) + NAD(+) | intracellular | 1.3.1.26 | LM5923_2059 | -
Acetyl-CoA:L-2,3,4,5-tetrahydrodipicolinate N2-acetyltransferase | H2O + acetyl-CoA(4-) + (S)-2,3,4,5-tetrahydrodipicolinate(2-) <-> CoA + (S)-2-acetamido-6-oxopimelate(2-) | intracellular | 2.3.1.89 | LM5923_1047 | -
R04467 | (S)-2-acetamido-6-oxopimelate(2-) + L-glutamate <-> N-acetyl-LL-2,6-diaminopimelate(1-) + 2-oxoglutarate | intracellular | 2.6.1.- | LM5923_1042 | -
N6-Acetyl-LL-2,6-diaminoheptanedioate amidohydrolase | acetate + (2S,6S)-2,6-diaminopimelic acid dizwitterion <-> N-acetyl-LL-2,6-diaminopimelate(1-) + H2O | intracellular | 3.5.1.47 | LM5923_1048 | -
R04336 | H(+) + H2O + (S)-2,3,4,5-tetrahydrodipicolinate(2-) <-> (S)-2-amino-6-oxopimelate | intracellular | 3.5.99.- | - | -
L-aspartate-4-semialdehyde hydro-lyase [adding pyruvate and cyclizing; (2S,4S)-4-hydroxy-2,3,4,5-tetrahydrodipicolinate-forming] | pyruvate + L-aspartate 4-semialdehyde <-> H(+) + H2O + (4S)-4-hydroxy-2,3,4,5-tetrahydro-(2S)-dipicolinate | intracellular | 4.3.3.-, 4.3.3.7 | LM5923_1528 or MetaCyc_GH7Z_1536_MONOMER | -
UDP-N-acetylmuramoyl-L-alanyl-D-glutamyl-meso-2,6-diaminoheptanedioate:D-alanyl-D-alanine ligase(ADP-forming) | H(+) + UDP-N-acetylmuramoyl-L-alanyl-D-glutamyl-6-carboxy-L-lysyl-D-alanyl-D-alanine + ADP + phosphate <-> UDP-N-acetylmuramoyl-L-alanyl-D-gamma-glutamyl-meso-2,6-diaminoheptanedioate(4-) + ATP + D-alanyl-D-alanine | intracellular | 6.3.2.10, 6.3.2.15 | LM5923_0889 or MetaCyc_GH7Z_894_MONOMER | -
UDP-N-acetylmuramoyl-L-alanyl-D-glutamate:(L)-meso-2,6-diaminoheptanedioate gamma-ligase (ADP-forming) | H(+) + UDP-N-acetylmuramoyl-L-alanyl-D-gamma-glutamyl-meso-2,6-diaminoheptanedioate(4-) + ADP + phosphate <-> ATP + meso-2,6-diaminopimelic acid dizwitterion + UDP-N-acetylmuramoyl-L-alanyl-D-glutamate(4-) | intracellular | 6.3.2.13 | LM5923_2192 or MetaCyc_GH7Z_2228_MONOMER | -
LL-2,6-Diaminoheptanedioate 2-epimerase | (2S,6S)-2,6-diaminopimelic acid dizwitterion <-> meso-2,6-diaminopimelic acid dizwitterion | intracellular | 5.1.1.7 | LM5923_2171 or MetaCyc_GH7Z_2207_MONOMER | -
meso-2,6-diaminoheptanedioate carboxy-lyase (L-lysine-forming) | H(+) + meso-2,6-diaminopimelic acid dizwitterion <-> CO(2) + L-lysinium(1+) | intracellular | 4.1.1.20 | LM5923_2104 or MetaCyc_GH7Z_2140_MONOMER | -
N-Succinyl-LL-2,6-diaminoheptanedioate amidohydrolase | succinate(2-) + (2S,6S)-2,6-diaminopimelic acid dizwitterion <-> N-(3-carboxylatopropionyl)-LL-2,6-diaminopimelate(2-) + H2O | intracellular | 3.5.1.18 | LM5923_0309 or LM5923_1719 or MetaCyc_GH7Z_315_MONOMER | -
2-Hydroxybutane-1,2,4-tricarboxylate hydro-lyase | H2O + but-1-ene-1,2,4-tricarboxylate <-> (2R)-homocitrate | intracellular | 4.2.1.114, 4.2.1.36, 4.2.1.79 | LM5923_1740 | -

Genes: LM5923_1261, LM5923_1529, LM5923_2523, MetaCyc_GH7Z_1269_MONOMER, MetaCyc_GH7Z_1537_MONOMER, MetaCyc_GH7Z_2584_MONOMER, LM5923_1530, MetaCyc_GH7Z_1538_MONOMER, LM5923_2691, MetaCyc_GH7Z_2753_MONOMER, LM5923_0889, MetaCyc_GH7Z_894_MONOMER, LM5923_1528, MetaCyc_GH7Z_1536_MONOMER, LM5923_2059, LM5923_1047, LM5923_1042, LM5923_1048, LM5923_0309, LM5923_1719, MetaCyc_GH7Z_315_MONOMER, LM5923_2171, MetaCyc_GH7Z_2207_MONOMER, LM5923_2104, MetaCyc_GH7Z_2140_MONOMER, LM5923_2192, MetaCyc_GH7Z_2228_MONOMER, LM5923_1740, LM5923_2955

Subsystem: Lysine biosynthesis